One subsystem of AGORA 1.03 Burkholderia cepacia GG4, a genome-scale metabolic model of Burkholderia cepacia GG4: 21 reactions and 45 genes.

- L-Arogenate + H+ => CO2 + H2O + L-phenylalanine in the cytosol. L-Arogenate hydro-lyase (EC 4.2.1.51, 4.2.1.91), encoded by 1009846.3.peg.111.
- O2 + L-phenylalanine + 5,6,7,8-tetrahydrobiopterin => 6,7-dihydrobiopterin + H2O + L-tyrosine in the cytosol. L-Phenylalanine,tetrahydrobiopterin:oxygen oxidoreductase, encoded by g.23290.CDS.764.
- 2-Oxoglutarate + L-phenylalanine <=> L-glutamate(1-) + keto-phenylpyruvate in the cytosol. Phenylalanine Transaminase (EC 2.6.1.1, 2.6.1.5, 2.6.1.57), encoded by 1009846.3.peg.670 or 1009846.3.peg.3225.
- O2 + keto-phenylpyruvate => 2-Hydroxyphenylacetate + CO2 in the cytosol. Phenylpyruvate:Oxygen Oxidoreductase (Hydroxylating, Decarboxylating) (EC 1.13.11.27), encoded by (g.23290.CDS.4616 or g.23290.CDS.268 or g.23290.CDS.5942) or (g.23290.CDS.5942 or g.23290.CDS.268 or g.23290.CDS.4616).
- O2 + L-phenylalanine + 5,6,7,8-tetrahydrobiopterin => 4a-hydroxytetrahydrobiopterin + L-tyrosine in the cytosol. L-Phenylalanine, Tetrahydrobiopterin:Oxygen Oxidoreductase (4-Hydroxylating), encoded by g.23290.CDS.764.
- H+ + L-phenylalanine => CO2 + 2-phenylethanaminium in the cytosol. L-Phenylalanine Carboxy-Lyase (EC 4.1.1.28, 4.1.1.53), encoded by g.23290.CDS.5507 or g.23290.CDS.1860.
- D-Erythrose 4-phosphate + H2O + Phosphoenolpyruvate => 2-Dehydro-3-deoxy-D-arabino-heptonate 7-phosphate + phosphate in the cytosol. 3-deoxy-D-arabino-heptulosonate 7-phosphate synthetase (EC 2.5.1.54), encoded by unknown genes and (g.23290.CDS.2018 or g.23290.CDS.5286).
- 2-Dehydro-3-deoxy-D-arabino-heptonate 7-phosphate => 3-Dehydroquinate + phosphate in the cytosol. 3-dehydroquinate synthase (EC 4.2.3.4), encoded by g.23290.CDS.3575.
- 3-Dehydroquinate => 3-Dehydroshikimate + H2O in the cytosol. 3-dehydroquinate dehydratase, irreversible (EC 4.2.1.10), encoded by g.23290.CDS.4914 or g.23290.CDS.3614 or g.23290.CDS.5975.
- 3-Dehydroshikimate + H+ + NADPH <=> NADP+ + Shikimate in the cytosol. shikimate dehydrogenase (EC 1.1.1.25, 1.1.1.282), encoded by (g.23290.CDS.4283 or g.23290.CDS.4807 or g.23290.CDS.3678) or g.23290.CDS.5996.
- ATP + Shikimate => ADP + H+ + Shikimate 5-phosphate in the cytosol. shikimate kinase (EC 2.7.1.71), encoded by 1009846.3.peg.3256.
- Phosphoenolpyruvate + Shikimate 5-phosphate <=> 5-O-(1-Carboxyvinyl)-3-phosphoshikimate + phosphate in the cytosol. 3-phosphoshikimate 1-carboxyvinyltransferase (EC 2.5.1.19), encoded by 1009846.3.peg.2582.
- 5-O-(1-Carboxyvinyl)-3-phosphoshikimate => chorismate + phosphate in the cytosol. chorismate synthase (EC 4.2.3.5), encoded by 1009846.3.peg.2055.
- chorismate => Prephenate in the cytosol. chorismate mutase (EC 5.4.99.5), encoded by 1009846.3.peg.2584.
- L-Arogenate + Oxaloacetate <=> L-aspartate(1-) + Prephenate in the cytosol. L-arogenate:2-oxoglutarate aminotransferase, encoded by 1009846.3.peg.1121 or 1009846.3.peg.119 or 1009846.3.peg.1250 or 1009846.3.peg.1264 or 1009846.3.peg.1327 or 1009846.3.peg.1642 or 1009846.3.peg.2022 or 1009846.3.peg.2679 or 1009846.3.peg.3225 or 1009846.3.peg.3350 or 1009846.3.peg.3485 or 1009846.3.peg.3718 or 1009846.3.peg.4038 or 1009846.3.peg.4106 or 1009846.3.peg.4147 or 1009846.3.peg.4522 or 1009846.3.peg.4646 or 1009846.3.peg.4740 or 1009846.3.peg.4835 or 1009846.3.peg.670.
- H+ + Prephenate => CO2 + H2O + keto-phenylpyruvate in the cytosol. prephenate dehydratase (EC 4.2.1.51, 4.2.1.91), encoded by 1009846.3.peg.111 or 1009846.3.peg.2584.
- 4-Hydroxy-2-oxopentanoate => acetaldehyde + pyruvate in the cytosol. 4-hydroxy-2-oxopentanoate aldolase (EC 4.1.2, 4.1.2.n4, 4.1.3.39), encoded by (g.23290.CDS.4859 or g.23290.CDS.5150) or (g.23290.CDS.4859 or g.23290.CDS.5150).
- H2O + NAD+ + phenylacetaldehyde => 2 H+ + NADH + phenylacetate in the cytosol. Phenylacetaldehyde:NAD+ Oxidoreductase Phenylalanine Metabolism Styrene Degradation, encoded by g.23290.CDS.3366.
- ATP + CoA + phenylacetate => AMP + phenylacetyl-CoA(4-) + Diphosphate in the cytosol. Phenylacetate Coenzyme A Ligase (EC 6.2.1.30), encoded by g.23290.CDS.5388.
- H2O + O2 + phenylacetyl-CoA(4-) => cis-dihydrodiol derivative of phenylacetyl-CoA in the cytosol. predicted multicomponent oxygenase/reductase subunit for phenylacetic acid degradation, no gene assigned.
- CoA + cis-dihydrodiol derivative of phenylacetyl-CoA + H2O => Acetyl-CoA + 3-hydroxyadipyl-CoA in the cytosol. Beta-ketoadipyl-CoA thiolase, no gene assigned.

Subsystem: Phenylalanine metabolism